A KEGG organism pathway
Organism: Sphingomonas xanthus (Prokaryotes > Bacteria > Alphaproteobacteria > Sphingomonas) (part 2 of 6)
The steps and any description are KEGG's general ones. This genome's genes are matched to them by orthology.

Reaction sequence 8
3. alpha-D-Glucosamine 1-phosphate <=> N-Acetyl-alpha-D-glucosamine 1-phosphate. Acetyl-CoA + alpha-D-Glucosamine 1-phosphate <=> CoA + N-Acetyl-alpha-D-glucosamine 1-phosphate (R05332, EC 2.3.1.157). Catalysed by bifunctional UDP-N-acetylglucosamine pyrophosphorylase / glucosamine-1-phosphate N-acetyltransferase: glmU (FMM02_02355).
4. N-Acetyl-alpha-D-glucosamine 1-phosphate <=> UDP-N-acetyl-alpha-D-glucosamine. UTP + N-Acetyl-alpha-D-glucosamine 1-phosphate <=> Diphosphate + UDP-N-acetyl-alpha-D-glucosamine (R00416, EC 2.7.7.23). Catalysed by bifunctional UDP-N-acetylglucosamine pyrophosphorylase / glucosamine-1-phosphate N-acetyltransferase: glmU.
5. UDP-N-acetyl-alpha-D-glucosamine <=> UDP-N-acetyl-3-(1-carboxyvinyl)-D-glucosamine. Phosphoenolpyruvate + UDP-N-acetyl-alpha-D-glucosamine <=> UDP-N-acetyl-3-(1-carboxyvinyl)-D-glucosamine + Orthophosphate (R00660, EC 2.5.1.7). Catalysed by UDP-N-acetylglucosamine 1-carboxyvinyltransferase: murA (FMM02_07530).
6. UDP-N-acetyl-3-(1-carboxyvinyl)-D-glucosamine <=> UDP-N-acetylmuramate. UDP-N-acetylmuramate + NAD+ <=> UDP-N-acetyl-3-(1-carboxyvinyl)-D-glucosamine + NADH + H+ (R03191, EC 1.3.1.98). Catalysed by UDP-N-acetylmuramate dehydrogenase: murB (FMM02_03760). Alternatively: UDP-N-acetylmuramate + NADP+ <=> UDP-N-acetyl-3-(1-carboxyvinyl)-D-glucosamine + NADPH + H+ (R03192, EC 1.3.1.98). Catalysed by UDP-N-acetylmuramate dehydrogenase: murB.

Reaction sequence 9
1. Acetyl-CoA + Oxaloacetate <=> Citrate. Reaction R00351 (FMM02_10385), as in step 1 of reaction sequence 3.
2. Citrate <=> cis-Aconitate. Reaction R01325 (acnA), as in step 2 of reaction sequence 3.
3. cis-Aconitate <=> Isocitrate. Reaction R01900 (acnA), as in step 2 of reaction sequence 3.
4. Isocitrate <=> Glyoxylate. Isocitrate <=> Succinate + Glyoxylate (R00479, EC 4.1.3.1). Catalysed by isocitrate/methylisocitrate lyase: aceA (FMM02_06130).
5. Acetyl-CoA + Glyoxylate <=> (S)-Malate. (S)-Malate + CoA <=> Acetyl-CoA + H2O + Glyoxylate (R00472, EC 2.3.3.9). Catalysed by malate synthase: aceB (FMM02_06140).
6. (S)-Malate <=> Oxaloacetate. Reaction R00342 (mdh), as in step 10 of reaction sequence 3.

Reaction sequence 10 (genes listed for only part of it)
1. Geranylgeranyl diphosphate <=> Prephytoene diphosphate. 2 Geranylgeranyl diphosphate <=> Diphosphate + Prephytoene diphosphate (R02065, EC 2.5.1.32). Catalysed by 15-cis-phytoene synthase: FMM02_01295.
2. Prephytoene diphosphate <=> 15-cis-Phytoene. Prephytoene diphosphate <=> Diphosphate + 15-cis-Phytoene (R04218, EC 2.5.1.32). Catalysed by 15-cis-phytoene synthase: FMM02_01295.
3. 15-cis-Phytoene <=> 15,9'-dicis-Phytofluene. Reaction R09653. No gene is listed for this step.
4. 15,9'-dicis-Phytofluene <=> 9,15,9'-tricis-zeta-Carotene. Reaction R09654. No gene is listed for this step.
5. 9,15,9'-tricis-zeta-Carotene <=> 9,9'-dicis-zeta-Carotene. Reaction R09655. No gene is listed for this step.
6. 9,9'-dicis-zeta-Carotene <=> 7,9,9'-tricis-Neurosporene. Reaction R09656. No gene is listed for this step.
7. 7,9,9'-tricis-Neurosporene <=> 7,9,7',9'-tetracis-Lycopene. Reaction R09658. No gene is listed for this step.
8. 7,9,7',9'-tetracis-Lycopene <=> Lycopene. Reaction R07512. No gene is listed for this step.
9. From the product of step 2: 15-cis-Phytoene <=> all-trans-Phytofluene. 15-cis-Phytoene + Acceptor <=> all-trans-Phytofluene + Reduced acceptor (R09692, EC 1.3.99.28, 1.3.99.29, 1.3.99.31). Catalysed by phytoene desaturase: FMM02_01300.
10. all-trans-Phytofluene <=> all-trans-zeta-Carotene. all-trans-Phytofluene + Acceptor <=> all-trans-zeta-Carotene + Reduced acceptor (R04787, EC 1.3.99.28, 1.3.99.29, 1.3.99.31). Catalysed by phytoene desaturase: FMM02_01300.
11. all-trans-zeta-Carotene <=> all-trans-Neurosporene. all-trans-zeta-Carotene + Reduced acceptor + Oxygen <=> all-trans-Neurosporene + 2 H2O + Acceptor (R04798, EC 1.3.99.26, 1.3.99.28, 1.3.99.31). Catalysed by phytoene desaturase: FMM02_01300.
12. all-trans-Neurosporene <=> Lycopene. all-trans-Neurosporene + Reduced acceptor + Oxygen <=> Lycopene + Acceptor + 2 H2O (R04800, EC 1.3.99.26, 1.3.99.31). Catalysed by phytoene desaturase: FMM02_01300.

Reaction sequence 11
1. UDP <=> dUDP. Reaction R02018 (FMM02_04545, FMM02_04565), as in step 7 of reaction sequence 6.
2. dUDP <=> dUTP. Reaction R02331 (FMM02_10030), as in step 8 of reaction sequence 6.
3. dUTP <=> dUMP. dUTP + H2O <=> dUMP + Diphosphate (R02100, EC 3.6.1.23). Catalysed by dUTP diphosphatase: FMM02_09715.
4. dUMP <=> dTMP. dUMP + 5,10-Methylenetetrahydrofolate <=> Dihydrofolate + dTMP (R02101, EC 2.1.1.45). Catalysed by thymidylate synthase: FMM02_02915.
5. dTMP <=> dTDP. ATP + dTMP <=> ADP + dTDP (R02094, EC 2.7.4.9). Catalysed by dTMP kinase: tmk (FMM02_00705).
6. dTDP <=> dTTP. ATP + dTDP <=> ADP + dTTP (R02093, EC 2.7.4.6). Catalysed by nucleoside-diphosphate kinase: FMM02_10030.

Reaction sequence 12
1. L-Glutamate <=> N-Acetyl-L-glutamate. Acetyl-CoA + L-Glutamate <=> CoA + N-Acetyl-L-glutamate (R00259, EC 2.3.1.1). Catalysed by glutamate N-acetyltransferase / amino-acid N-acetyltransferase: argJ (FMM02_06720).
2. N-Acetyl-L-glutamate <=> N-Acetyl-L-glutamate 5-phosphate. ATP + N-Acetyl-L-glutamate <=> ADP + N-Acetyl-L-glutamate 5-phosphate (R02649, EC 2.7.2.8). Catalysed by acetylglutamate kinase: argB (FMM02_06715).
3. N-Acetyl-L-glutamate 5-phosphate <=> N-Acetyl-L-glutamate 5-semialdehyde. N-Acetyl-L-glutamate 5-semialdehyde + Orthophosphate + NADP+ <=> N-Acetyl-L-glutamate 5-phosphate + NADPH + H+ (R03443, EC 1.2.1.38). Catalysed by N-acetyl-gamma-glutamyl-phosphate reductase: argC (FMM02_06725).
4. N-Acetyl-L-glutamate 5-semialdehyde <=> N-Acetylornithine. N-Acetylornithine + 2-Oxoglutarate <=> N-Acetyl-L-glutamate 5-semialdehyde + L-Glutamate (R02283, EC 2.6.1.11). Catalysed by acetylornithine/N-succinyldiaminopimelate aminotransferase: FMM02_09340.
5. N-Acetylornithine <=> L-Ornithine. N-Acetylornithine + L-Glutamate <=> L-Ornithine + N-Acetyl-L-glutamate (R02282, EC 2.3.1.35). Catalysed by glutamate N-acetyltransferase / amino-acid N-acetyltransferase: argJ.

Reaction sequence 13
1. IMP <=> Xanthosine 5'-phosphate. IMP + NAD+ + H2O <=> Xanthosine 5'-phosphate + NADH + H+ (R01130, EC 1.1.1.205). Catalysed by IMP dehydrogenase: guaB (FMM02_09985).
2. Xanthosine 5'-phosphate <=> GMP. ATP + Xanthosine 5'-phosphate + Ammonia <=> AMP + Diphosphate + GMP (R01230, EC 6.3.5.2). Catalysed by GMP synthase (glutamine-hydrolysing): guaA (FMM02_03895). Alternatively: ATP + Xanthosine 5'-phosphate + L-Glutamine + H2O <=> AMP + Diphosphate + GMP + L-Glutamate (R01231, EC 6.3.5.2). Catalysed by GMP synthase (glutamine-hydrolysing): guaA.
3. GMP <=> GDP. ATP + GMP <=> ADP + GDP (R00332, EC 2.7.4.8). Catalysed by guanylate kinase: FMM02_07515.
4. GDP <=> GTP. ATP + GDP <=> ADP + GTP (R00330, EC 2.7.4.6). Catalysed by nucleoside-diphosphate kinase: FMM02_10030.

Reaction sequence 14
1. UMP <=> UDP. ATP + UMP <=> ADP + UDP (R00158, EC 2.7.4.22). Catalysed by uridylate kinase: FMM02_00800.
2. UDP <=> UTP. ATP + UDP <=> ADP + UTP (R00156, EC 2.7.4.6). Catalysed by nucleoside-diphosphate kinase: FMM02_10030.
3. UTP <=> CTP. ATP + UTP + Ammonia <=> ADP + Orthophosphate + CTP (R00571, EC 6.3.4.2). Catalysed by CTP synthase: FMM02_10430. Alternatively: ATP + UTP + L-Glutamine + H2O <=> ADP + Orthophosphate + CTP + L-Glutamate (R00573, EC 6.3.4.2). Catalysed by CTP synthase: FMM02_10430.
4. CTP <=> CDP. ATP + CDP <=> ADP + CTP (R00570, EC 2.7.4.6). Catalysed by nucleoside-diphosphate kinase: FMM02_10030.

Reaction sequence 15
1. L-Tyrosine <=> 3-(4-Hydroxyphenyl)pyruvate. L-Tyrosine + 2-Oxoglutarate <=> 3-(4-Hydroxyphenyl)pyruvate + L-Glutamate (R00734, EC 2.6.1.57). Catalysed by aromatic-amino-acid transaminase: FMM02_02415.
2. 3-(4-Hydroxyphenyl)pyruvate <=> Homogentisate. 3-(4-Hydroxyphenyl)pyruvate + Oxygen <=> Homogentisate + CO2 (R02521, EC 1.13.11.27). Catalysed by 4-hydroxyphenylpyruvate dioxygenase: hppD (FMM02_06930).
3. Homogentisate <=> 4-Maleylacetoacetate. Homogentisate + Oxygen <=> 4-Maleylacetoacetate (R02519, EC 1.13.11.5). Catalysed by homogentisate 1,2-dioxygenase: FMM02_07325.
4. 4-Maleylacetoacetate <=> 4-Fumarylacetoacetate (R03181, EC 5.2.1.2). Catalysed by maleylacetoacetate isomerase: maiA (FMM02_07160).
5. 4-Fumarylacetoacetate <=> Acetoacetate + Fumarate. Acetoacetate + Fumarate <=> 4-Fumarylacetoacetate + H2O (R01364, EC 3.7.1.2). Catalysed by fumarylacetoacetase: fahA (FMM02_07320).

Reaction sequence 16
1. L-Aspartate <=> Iminoaspartate. L-Aspartate + Oxygen <=> Iminoaspartate + Hydrogen peroxide (R00481, EC 1.4.3.16). Catalysed by L-aspartate oxidase: nadB (FMM02_05760).
2. Iminoaspartate <=> Quinolinate. Quinolinate + 2 H2O + Orthophosphate <=> Iminoaspartate + Glycerone phosphate (R04292, EC 2.5.1.72). Catalysed by quinolinate synthase: nadA (FMM02_02605).
3. Quinolinate <=> Nicotinate D-ribonucleotide. Nicotinate D-ribonucleotide + Diphosphate + CO2 <=> Quinolinate + 5-Phospho-alpha-D-ribose 1-diphosphate (R03348, EC 2.4.2.19). Catalysed by nicotinate-nucleotide pyrophosphorylase (carboxylating): nadC (FMM02_08945).
4. Nicotinate D-ribonucleotide <=> Deamino-NAD+. ATP + Nicotinate D-ribonucleotide <=> Diphosphate + Deamino-NAD+ (R03005, EC 2.7.7.18). Catalysed by nicotinate-nucleotide adenylyltransferase: FMM02_04275.
5. Deamino-NAD+ <=> NAD+. ATP + Deamino-NAD+ + Ammonia <=> AMP + Diphosphate + NAD+ (R00189, EC 6.3.1.5). Catalysed by NAD+ synthase: FMM02_06185.

Reaction sequence 17
1. D-Fructose 6-phosphate + D-Glyceraldehyde 3-phosphate <=> D-Erythrose 4-phosphate + D-Xylulose 5-phosphate (R01067, EC 2.2.1.1). Catalysed by transketolase: tkt (FMM02_10210).
2. D-Erythrose 4-phosphate + D-Fructose 6-phosphate <=> Sedoheptulose 7-phosphate + D-Glyceraldehyde 3-phosphate. Sedoheptulose 7-phosphate + D-Glyceraldehyde 3-phosphate <=> D-Erythrose 4-phosphate + D-Fructose 6-phosphate (R08575, EC 2.2.1.2). Catalysed by transaldolase: fsa (FMM02_02230).
3. Sedoheptulose 7-phosphate + D-Glyceraldehyde 3-phosphate <=> D-Ribose 5-phosphate + D-Xylulose 5-phosphate (R01641, EC 2.2.1.1). Catalysed by transketolase: tkt.
4. D-Xylulose 5-phosphate <=> D-Ribulose 5-phosphate. D-Ribulose 5-phosphate <=> D-Xylulose 5-phosphate (R01529, EC 5.1.3.1). Catalysed by ribulose-phosphate 3-epimerase: FMM02_05790.
5. D-Ribulose 5-phosphate <=> D-Ribose 5-phosphate. D-Ribose 5-phosphate <=> D-Ribulose 5-phosphate (R01056, EC 5.3.1.6). Catalysed by ribose 5-phosphate isomerase B: rpiB (FMM02_09680).

Reaction sequence 18
1. Pantothenate <=> D-4'-Phosphopantothenate. ATP + Pantothenate <=> ADP + D-4'-Phosphopantothenate (R03018, EC 2.7.1.33). Catalysed by type III pantothenate kinase: FMM02_10350.
2. D-4'-Phosphopantothenate <=> (R)-4'-Phosphopantothenoyl-L-cysteine. CTP + D-4'-Phosphopantothenate + L-Cysteine <=> CMP + Diphosphate + (R)-4'-Phosphopantothenoyl-L-cysteine (R04231, EC 6.3.2.5). Catalysed by phosphopantothenoylcysteine decarboxylase / phosphopantothenate---cysteine ligase: coaBC (FMM02_01815).
3. (R)-4'-Phosphopantothenoyl-L-cysteine <=> Pantetheine 4'-phosphate. (R)-4'-Phosphopantothenoyl-L-cysteine <=> Pantetheine 4'-phosphate + CO2 (R03269, EC 4.1.1.36). Catalysed by phosphopantothenoylcysteine decarboxylase / phosphopantothenate---cysteine ligase: coaBC.
4. Pantetheine 4'-phosphate <=> Dephospho-CoA. ATP + Pantetheine 4'-phosphate <=> Diphosphate + Dephospho-CoA (R03035, EC 2.7.7.3). Catalysed by pantetheine-phosphate adenylyltransferase: coaD (FMM02_01980).
5. Dephospho-CoA <=> CoA. ATP + Dephospho-CoA <=> ADP + CoA (R00130, EC 2.7.1.24). Catalysed by dephospho-CoA kinase: FMM02_06000.

Reaction sequence 19
1. IMP <=> N6-(1,2-Dicarboxyethyl)-AMP. GTP + IMP + L-Aspartate <=> GDP + Orthophosphate + N6-(1,2-Dicarboxyethyl)-AMP (R01135, EC 6.3.4.4). Catalysed by adenylosuccinate synthase: FMM02_07625.
2. N6-(1,2-Dicarboxyethyl)-AMP <=> AMP. N6-(1,2-Dicarboxyethyl)-AMP <=> Fumarate + AMP (R01083, EC 4.3.2.2). Catalysed by adenylosuccinate lyase: FMM02_02510.
3. AMP <=> ADP. ATP + AMP <=> 2 ADP (R00127, EC 2.7.4.3). Catalysed by adenylate kinase: FMM02_03325.
4. ADP <=> ATP. ATP + NDP <=> ADP + Nucleoside triphosphate (R00331, EC 2.7.4.6). Catalysed by nucleoside-diphosphate kinase: FMM02_10030.

Reaction sequence 20 (genes listed for only part of it)
1. L-Histidine <=> Urocanate. L-Histidine <=> Urocanate + Ammonia (R01168, EC 4.3.1.3). Catalysed by histidine ammonia-lyase: hutH (FMM02_08250).
2. Urocanate <=> 4-Imidazolone-5-propanoate. 4-Imidazolone-5-propanoate <=> Urocanate + H2O (R02914, EC 4.2.1.49). Catalysed by urocanate hydratase: FMM02_08260.
3. 4-Imidazolone-5-propanoate <=> N-Formimino-L-glutamate. 4-Imidazolone-5-propanoate + H2O <=> N-Formimino-L-glutamate (R02288, EC 3.5.2.7). Catalysed by imidazolonepropionase: FMM02_06600.
4. N-Formimino-L-glutamate <=> N-Formyl-L-glutamate. Reaction R02286. No gene is listed for this step.
5. N-Formyl-L-glutamate <=> L-Glutamate. Reaction R00525. No gene is listed for this step.
  Alternative to steps 4-5: N-Formimino-L-glutamate <=> L-Glutamate. N-Formimino-L-glutamate + H2O <=> L-Glutamate + Formamide (R02285, EC 3.5.3.8). Catalysed by formiminoglutamase: FMM02_06595.

Reaction sequence 21
1. beta-D-Glucose 6-phosphate <=> D-Glucono-1,5-lactone 6-phosphate. beta-D-Glucose 6-phosphate + NADP+ <=> D-Glucono-1,5-lactone 6-phosphate + NADPH + H+ (R02736, EC 1.1.1.363, 1.1.1.49). Catalysed by glucose-6-phosphate 1-dehydrogenase: zwf (FMM02_07815).
2. D-Glucono-1,5-lactone 6-phosphate <=> 6-Phospho-D-gluconate. D-Glucono-1,5-lactone 6-phosphate + H2O <=> 6-Phospho-D-gluconate (R02035, EC 3.1.1.31). Catalysed by 6-phosphogluconolactonase: pgl (FMM02_07835).
3. 6-Phospho-D-gluconate <=> 2-Dehydro-3-deoxy-6-phospho-D-gluconate. 6-Phospho-D-gluconate <=> 2-Dehydro-3-deoxy-6-phospho-D-gluconate + H2O (R02036, EC 4.2.1.12). Catalysed by phosphogluconate dehydratase: FMM02_07820.
4. 2-Dehydro-3-deoxy-6-phospho-D-gluconate <=> D-Glyceraldehyde 3-phosphate + Pyruvate (R05605, EC 4.1.2.14). Catalysed by 2-dehydro-3-deoxyphosphogluconate aldolase / (4S)-4-hydroxy-2-oxoglutarate aldolase: eda (FMM02_07825).

Reaction sequence 22
1. Glycine + Lipoylprotein <=> [Protein]-S8-aminomethyldihydrolipoyllysine + CO2 (R03425, EC 1.4.4.2). Catalysed by glycine cleavage system P protein (glycine dehydrogenase) subunit 1: FMM02_09570; glycine cleavage system P protein (glycine dehydrogenase) subunit 2: FMM02_09575.
2. [Protein]-S8-aminomethyldihydrolipoyllysine + Tetrahydrofolate <=> Dihydrolipoylprotein + 5,10-Methylenetetrahydrofolate + Ammonia (R04125, EC 2.1.2.10). Catalysed by glycine cleavage system T protein (aminomethyltransferase): gcvT (FMM02_09555).
3. Dihydrolipoylprotein <=> Lipoylprotein. Dihydrolipoylprotein + NAD+ <=> Lipoylprotein + NADH + H+ (R03815, EC 1.8.1.4). Catalysed by dihydrolipoyl dehydrogenase: lpdA.
4. From the substrate of step 2: Glycine + Tetrahydrofolate <=> Ammonia + 5,10-Methylenetetrahydrofolate. Glycine + Tetrahydrofolate + NAD+ <=> 5,10-Methylenetetrahydrofolate + Ammonia + CO2 + NADH + H+ (R01221, EC 1.4.1.27). Catalysed by glycine cleavage system P protein (glycine dehydrogenase) subunit 1: FMM02_09570; glycine cleavage system P protein (glycine dehydrogenase) subunit 2: FMM02_09575; dihydrolipoyl dehydrogenase: lpdA; glycine cleavage system T protein (aminomethyltransferase): gcvT; glycine cleavage system H protein: gcvH (FMM02_09560).

Reaction sequence 23 (genes listed for only part of it)
1. Acetyl-CoA <=> Malonyl-CoA. ATP + Acetyl-CoA + HCO3- <=> ADP + Orthophosphate + Malonyl-CoA (R00742, EC 6.4.1.2). Catalysed by acetyl-CoA carboxylase, biotin carboxylase subunit: accC (FMM02_02740); acetyl-CoA carboxylase carboxyl transferase subunit alpha: FMM02_09275; acetyl-CoA carboxylase carboxyl transferase subunit beta: FMM02_08785; acetyl-CoA carboxylase biotin carboxyl carrier protein: accB (FMM02_02735).
2. Malonyl-CoA <=> Malonyl-[acyl-carrier protein]. Malonyl-CoA + Acyl-carrier protein <=> CoA + Malonyl-[acyl-carrier protein] (R01626, EC 2.3.1.39). Catalysed by [acyl-carrier-protein] S-malonyltransferase: fabD (FMM02_02540).
3. From the substrate of step 1: Acetyl-CoA <=> Acetyl-[acyl-carrier protein]. Reaction R01624. No gene is listed for this step.
4. Acetyl-[acyl-carrier protein] + Malonyl-[acyl-carrier protein] <=> Acetoacetyl-[acp]. Reaction R04355 (fabF), as in step 1 of reaction sequence 1.
  Alternative to steps 3-4: Acetyl-CoA + Malonyl-[acyl-carrier protein] <=> Acetoacetyl-[acp]. Acetyl-CoA + Malonyl-[acyl-carrier protein] <=> Acetoacetyl-[acp] + CoA + CO2 (R10707, EC 2.3.1.180). Catalysed by 3-oxoacyl-[acyl-carrier-protein] synthase III: FMM02_04755.

Reaction sequence 24
1. Octanoyl-[acp] <=> [Lipoyl-carrier protein E2]-N6-octanoyl-L-lysine. Octanoyl-[acp] + Lipoyl-carrier protein E2 <=> [Lipoyl-carrier protein E2]-N6-octanoyl-L-lysine + Acyl-carrier protein (R12427, EC 2.3.1.181). Catalysed by lipoyl(octanoyl) transferase: lipB (FMM02_09380).
2. [Lipoyl-carrier protein E2]-N6-octanoyl-L-lysine <=> Enzyme N6-(dihydrolipoyl)lysine. [Lipoyl-carrier protein E2]-N6-octanoyl-L-lysine + [Fe-S] cluster scaffold protein carrying a [4Fe-4S]2+ cluster + 2 S-Adenosyl-L-methionine + 2 Reduced [2Fe-2S] ferredoxin + 8 H+ <=> Enzyme N6-(dihydrolipoyl)lysine + [Fe-S] cluster scaffold protein + 2 Hydrogen sulfide + 4 Fe2+ + 2 L-Methionine + 2 5'-Deoxyadenosine + 2 Oxidized [2Fe-2S] ferredoxin (R12423, EC 2.8.1.8). Catalysed by lipoyl synthase: lipA (FMM02_00620).
3. From the substrate of step 1: Octanoyl-[acp] <=> [Glycine cleavage system H]-N6-octanoyl-L-lysine. Octanoyl-[acp] + Glycine cleavage system H <=> [Glycine cleavage system H]-N6-octanoyl-L-lysine + Acyl-carrier protein (R12428, EC 2.3.1.181). Catalysed by lipoyl(octanoyl) transferase: lipB.
4. [Glycine cleavage system H]-N6-octanoyl-L-lysine <=> Dihydrolipoylprotein. [Glycine cleavage system H]-N6-octanoyl-L-lysine + [Fe-S] cluster scaffold protein carrying a [4Fe-4S]2+ cluster + 2 S-Adenosyl-L-methionine + 2 Reduced [2Fe-2S] ferredoxin + 8 H+ <=> Dihydrolipoylprotein + [Fe-S] cluster scaffold protein + 2 Hydrogen sulfide + 4 Fe2+ + 2 L-Methionine + 2 5'-Deoxyadenosine + 2 Oxidized [2Fe-2S] ferredoxin (R12424, EC 2.8.1.8). Catalysed by lipoyl synthase: lipA.

Reaction sequence 25
1. Lycopene <=> gamma-Carotene (R05341, EC 5.5.1.19). Catalysed by lycopene beta-cyclase: crtY (FMM02_01305).
2. gamma-Carotene <=> beta-Carotene (R03824, EC 5.5.1.19). Catalysed by lycopene beta-cyclase: crtY.
3. beta-Carotene => beta-Cryptoxanthin. beta-Carotene + 2 Reduced ferredoxin + H+ + Oxygen <=> beta-Cryptoxanthin + 2 Oxidized ferredoxin + H2O (R07558, EC 1.14.15.24). Catalysed by beta-carotene 3-hydroxylase: FMM02_01285.
4. beta-Cryptoxanthin => Zeaxanthin. beta-Cryptoxanthin + 2 Reduced ferredoxin + H+ + Oxygen <=> Zeaxanthin + 2 Oxidized ferredoxin + H2O (R07559, EC 1.14.15.24). Catalysed by beta-carotene 3-hydroxylase: FMM02_01285.

Reaction sequence 26
1. 3-Phospho-D-glycerate <=> 3-Phosphonooxypyruvate. 3-Phospho-D-glycerate + NAD+ <=> 3-Phosphonooxypyruvate + NADH + H+ (R01513, EC 1.1.1.95). Catalysed by D-3-phosphoglycerate dehydrogenase / 2-oxoglutarate reductase: FMM02_07630.
2. 3-Phosphonooxypyruvate <=> O-Phospho-L-serine. O-Phospho-L-serine + 2-Oxoglutarate <=> 3-Phosphonooxypyruvate + L-Glutamate (R04173, EC 2.6.1.52). Catalysed by phosphoserine aminotransferase: FMM02_07635.
3. O-Phospho-L-serine <=> L-Serine. O-Phospho-L-serine + H2O <=> L-Serine + Orthophosphate (R00582, EC 3.1.3.3). Catalysed by phosphoserine phosphatase: serB (FMM02_01130).

Reaction sequence 27
1. Propanoyl-CoA <=> (S)-Methylmalonyl-CoA. ATP + Propanoyl-CoA + HCO3- <=> ADP + Orthophosphate + (S)-Methylmalonyl-CoA (R01859, EC 6.4.1.3). Catalysed by propionyl-CoA carboxylase alpha subunit: FMM02_07355; propionyl-CoA carboxylase beta subunit: FMM02_04585.
2. (S)-Methylmalonyl-CoA <=> (R)-Methylmalonyl-CoA. (R)-Methylmalonyl-CoA <=> (S)-Methylmalonyl-CoA (R02765, EC 5.1.99.1). Catalysed by methylmalonyl-CoA/ethylmalonyl-CoA epimerase: mce (FMM02_07340).
3. (R)-Methylmalonyl-CoA <=> Succinyl-CoA (R00833, EC 5.4.99.2). Catalysed by methylmalonyl-CoA mutase: scpA (FMM02_07350).

Reaction sequence 28
1. Pyruvate + Thiamin diphosphate => 2-(alpha-Hydroxyethyl)thiamine diphosphate. Pyruvate + Thiamin diphosphate <=> 2-(alpha-Hydroxyethyl)thiamine diphosphate + CO2 (R00014, EC 1.2.4.1, 2.2.1.6). Catalysed by pyruvate dehydrogenase E1 component subunit alpha: pdhA (FMM02_00275); pyruvate dehydrogenase E1 component subunit beta: FMM02_00280; pyruvate dehydrogenase E1 component: FMM02_07875; acetolactate synthase I/II/III large subunit: FMM02_02710.
2. 2-(alpha-Hydroxyethyl)thiamine diphosphate + Enzyme N6-(lipoyl)lysine <=> [Dihydrolipoyllysine-residue acetyltransferase] S-acetyldihydrolipoyllysine + Thiamin diphosphate (R03270, EC 1.2.4.1). Catalysed by pyruvate dehydrogenase E1 component subunit alpha: pdhA; pyruvate dehydrogenase E1 component subunit beta: FMM02_00280; pyruvate dehydrogenase E1 component: FMM02_07875.
3. [Dihydrolipoyllysine-residue acetyltransferase] S-acetyldihydrolipoyllysine => Acetyl-CoA + Enzyme N6-(dihydrolipoyl)lysine. Acetyl-CoA + Enzyme N6-(dihydrolipoyl)lysine <=> CoA + [Dihydrolipoyllysine-residue acetyltransferase] S-acetyldihydrolipoyllysine (R02569, EC 2.3.1.12). Catalysed by pyruvate dehydrogenase E2 component (dihydrolipoyllysine-residue acetyltransferase): FMM02_03480.
  Alternative to steps 1-3: Pyruvate <=> Acetyl-CoA. Pyruvate + CoA + NAD+ <=> Acetyl-CoA + CO2 + NADH + H+ (R00209, EC 1.2.1.104). Catalysed by pyruvate dehydrogenase E1 component subunit alpha: pdhA; pyruvate dehydrogenase E1 component subunit beta: FMM02_00280; pyruvate dehydrogenase E1 component: FMM02_07875; dihydrolipoyl dehydrogenase: lpdA; pyruvate dehydrogenase E2 component (dihydrolipoyllysine-residue acetyltransferase): FMM02_03480. Alternatively: 2 Reduced ferredoxin + Acetyl-CoA + CO2 + 2 H+ <=> 2 Oxidized ferredoxin + Pyruvate + CoA (R01196, EC 1.2.7.11). Catalysed by 2-oxoglutarate/2-oxoacid ferredoxin oxidoreductase subunit alpha: FMM02_08735; 2-oxoglutarate/2-oxoacid ferredoxin oxidoreductase subunit beta: FMM02_08740.
4. Enzyme N6-(dihydrolipoyl)lysine <=> Enzyme N6-(lipoyl)lysine. Reaction R07618 (lpdA), as in step 6 of reaction sequence 3.

Reaction sequence 29
1. Phosphatidate <=> CDP-diacylglycerol. CTP + Phosphatidate <=> Diphosphate + CDP-diacylglycerol (R01799, EC 2.7.7.41). Catalysed by phosphatidate cytidylyltransferase: FMM02_00785.
2. CDP-diacylglycerol <=> Phosphatidylserine. CDP-diacylglycerol + L-Serine <=> CMP + Phosphatidylserine (R01800, EC 2.7.8.8). Catalysed by CDP-diacylglycerol---serine O-phosphatidyltransferase: FMM02_00815.
3. Phosphatidylserine <=> Phosphatidylethanolamine. Phosphatidylserine <=> Phosphatidylethanolamine + CO2 (R02055, EC 4.1.1.65). Catalysed by phosphatidylserine decarboxylase: FMM02_00820.

Reaction sequence 30
1. Carbamoyl phosphate + L-Ornithine <=> L-Citrulline. Carbamoyl phosphate + L-Ornithine <=> Orthophosphate + L-Citrulline (R01398, EC 2.1.3.3). Catalysed by ornithine carbamoyltransferase: argF (FMM02_09345).
2. L-Citrulline + L-Aspartate <=> N-(L-Arginino)succinate. ATP + L-Citrulline + L-Aspartate <=> AMP + Diphosphate + N-(L-Arginino)succinate (R01954, EC 6.3.4.5). Catalysed by argininosuccinate synthase: FMM02_05455.
3. N-(L-Arginino)succinate <=> L-Arginine + Fumarate. N-(L-Arginino)succinate <=> Fumarate + L-Arginine (R01086, EC 4.3.2.1). Catalysed by argininosuccinate lyase: argH (FMM02_05360).

Reaction sequence 31
1. L-Glutamate <=> gamma-L-Glutamyl-L-cysteine. ATP + L-Glutamate + L-Cysteine <=> ADP + Orthophosphate + gamma-L-Glutamyl-L-cysteine (R00894, EC 6.3.2.2). Catalysed by glutamate---cysteine ligase: FMM02_04055.
2. gamma-L-Glutamyl-L-cysteine <=> Glutathione. ATP + gamma-L-Glutamyl-L-cysteine + Glycine <=> ADP + Orthophosphate + Glutathione (R00497, EC 6.3.2.3). Catalysed by glutathione synthase: gshB (FMM02_02210), FMM02_06575.

Reaction sequence 32
1. L-Proline <=> (S)-1-Pyrroline-5-carboxylate. L-Proline + Quinone <=> (S)-1-Pyrroline-5-carboxylate + Hydroquinone (R01253, EC 1.5.5.2). Catalysed by RHH-type transcriptional regulator, proline utilization regulon repressor / proline dehydrogenase / delta 1-pyrroline-5-carboxylate dehydrogenase: putA (FMM02_01405).
2. (S)-1-Pyrroline-5-carboxylate <=> L-Glutamate 5-semialdehyde. L-Glutamate 5-semialdehyde <=> (S)-1-Pyrroline-5-carboxylate + H2O (R03314). Non-enzymatic.
3. L-Glutamate 5-semialdehyde <=> L-Glutamate. L-Glutamate 5-semialdehyde + NADP+ + H2O <=> L-Glutamate + NADPH + H+ (R13148, EC 1.2.1.88). Catalysed by RHH-type transcriptional regulator, proline utilization regulon repressor / proline dehydrogenase / delta 1-pyrroline-5-carboxylate dehydrogenase: putA.

Reaction sequence 33
1. UDP-glucose <=> UDP-glucuronate. UDP-glucose + H2O + 2 NAD+ <=> UDP-glucuronate + 2 NADH + 2 H+ (R00286, EC 1.1.1.22). Catalysed by UDPglucose 6-dehydrogenase: FMM02_02090.
2. UDP-glucuronate <=> UDP-D-galacturonate (R01385, EC 5.1.3.6). Catalysed by UDP-glucuronate 4-epimerase: FMM02_01325, FMM02_11005.

Reaction sequence 34 (genes listed for only part of it)
1. CO2 + D-Ribulose 1,5-bisphosphate <=> 3-Phospho-D-glycerate. Reaction R00024. No gene is listed for this step.
2. 3-Phospho-D-glycerate <=> 3-Phospho-D-glyceroyl phosphate. Reaction R01512 (FMM02_10220), as in step 4 of reaction sequence 7.
3. 3-Phospho-D-glyceroyl phosphate <=> D-Glyceraldehyde 3-phosphate. Reaction R01061 (gap), as in step 5 of reaction sequence 7.
4. D-Glyceraldehyde 3-phosphate <=> Glycerone phosphate. Reaction R01015 (FMM02_10415), as in step 6 of reaction sequence 7.
5. D-Glyceraldehyde 3-phosphate + Glycerone phosphate <=> D-Fructose 1,6-bisphosphate. Reaction R01068 (FMM02_10235), as in step 7 of reaction sequence 7.
6. D-Fructose 1,6-bisphosphate <=> D-Fructose 6-phosphate. Reaction R00762 (glpX), as in step 8 of reaction sequence 7.
7. D-Fructose 6-phosphate + D-Glyceraldehyde 3-phosphate <=> D-Erythrose 4-phosphate + D-Xylulose 5-phosphate. Reaction R01067 (tkt), as in step 1 of reaction sequence 17.
8. D-Erythrose 4-phosphate + Glycerone phosphate <=> Sedoheptulose 1,7-bisphosphate. Sedoheptulose 1,7-bisphosphate <=> Glycerone phosphate + D-Erythrose 4-phosphate (R01829, EC 4.1.2.13). Catalysed by fructose-bisphosphate aldolase, class I: FMM02_10235.
9. From the product of step 7: D-Erythrose 4-phosphate + D-Fructose 6-phosphate <=> Sedoheptulose 7-phosphate + D-Glyceraldehyde 3-phosphate. Reaction R08575 (fsa), as in step 2 of reaction sequence 17.
10. From the product of step 8: Sedoheptulose 1,7-bisphosphate <=> Sedoheptulose 7-phosphate. Sedoheptulose 1,7-bisphosphate + H2O <=> Sedoheptulose 7-phosphate + Orthophosphate (R01845, EC 3.1.3.11, 3.1.3.37). Catalysed by fructose-1,6-bisphosphatase II / sedoheptulose-1,7-bisphosphatase: glpX.
11. Sedoheptulose 7-phosphate + D-Glyceraldehyde 3-phosphate <=> D-Ribose 5-phosphate + D-Xylulose 5-phosphate. Reaction R01641 (tkt), as in step 3 of reaction sequence 17.
12. D-Ribose 5-phosphate <=> D-Ribulose 5-phosphate. Reaction R01056 (rpiB), as in step 5 of reaction sequence 17.
13. From the product of step 11: D-Xylulose 5-phosphate <=> D-Ribulose 5-phosphate. Reaction R01529 (FMM02_05790), as in step 4 of reaction sequence 17.
14. D-Ribulose 5-phosphate <=> D-Ribulose 1,5-bisphosphate. Reaction R01523. No gene is listed for this step.

Reaction sequence 35 (genes listed for only part of it)
1. GTP <=> Formamidopyrimidine nucleoside triphosphate. GTP + H2O <=> Formamidopyrimidine nucleoside triphosphate (R00428, EC 3.5.4.16). Catalysed by GTP cyclohydrolase IA: folE (FMM02_09320).
2. Formamidopyrimidine nucleoside triphosphate <=> 2,5-Diaminopyrimidine nucleoside triphosphate. Formamidopyrimidine nucleoside triphosphate + H2O <=> 2,5-Diaminopyrimidine nucleoside triphosphate + Formate (R05046, EC 3.5.4.16). Catalysed by GTP cyclohydrolase IA: folE.
3. 2,5-Diaminopyrimidine nucleoside triphosphate <=> 2,5-Diamino-6-(5'-triphosphoryl-3',4'-trihydroxy-2'-oxopentyl)-amino-4-oxopyrimidine (R05048, EC 3.5.4.16). Catalysed by GTP cyclohydrolase IA: folE.
4. 2,5-Diamino-6-(5'-triphosphoryl-3',4'-trihydroxy-2'-oxopentyl)-amino-4-oxopyrimidine <=> 7,8-Dihydroneopterin 3'-triphosphate. 7,8-Dihydroneopterin 3'-triphosphate + H2O <=> 2,5-Diamino-6-(5'-triphosphoryl-3',4'-trihydroxy-2'-oxopentyl)-amino-4-oxopyrimidine (R04639, EC 3.5.4.16). Catalysed by GTP cyclohydrolase IA: folE.
5. 7,8-Dihydroneopterin 3'-triphosphate <=> Dihydroneopterin phosphate. Reaction R04638. No gene is listed for this step.

This pathway is Metabolic pathways - Sphingomonas xanthus.
KEGG pathway sxa01100
